Vitamin A metabolism in Bacillus cereus AH1272
Subsystem of AGORA2 Bacillus cereus AH1272, a genome-scale metabolic model of Bacillus cereus AH1272, version 2.01. It holds 4 reactions and 11 genes.

1. Retinol Dehydrogenase (All-Trans), EC 1.1.1.1, 1.1.1.105
   NAD+ + All-trans-Retinol <-> H+ + NADH + All-trans-Retinal  (cytosol)
   Genes: WP_000644504.1 or BCERE0029_RS12545 or WP_000546053.1 or WP_001158507.1 or BCERE0029_RS20175 or WP_000645280.1 or WP_000438855.1 or WP_050427127.1

2. Retinol Isomerase (11-Cis), EC 5.2.1.7
   All-trans-Retinol <-> 11-cis-retinol  (cytosol)
   Genes: WP_001231042.1

3. Long-Chain-Alcohol O-Fatty-Acyltransferase, EC 2.3.1.75, 2.3.1.76, 2.3.1.135
   Palmitoyl-CoA (n-C16:0CoA) + 11-cis-retinol <-> 11-Cis-Retinyl-Palmitate + CoA  (cytosol)
   Genes: BCERE0029_RS25325 or WP_000067219.1

4. Acyl-CoA:retinol O-acyltransferase
   Acyl coenzyme A + All-trans-Retinol <-> Retinyl Ester + CoA + H+  (cytosol)
   Genes: WP_000067219.1 or BCERE0029_RS25325